Pathway: Microbial metabolism in diverse environments - Sporomusa paucivorans
KEGG pathway spax01120
Organism: Sporomusa paucivorans (Prokaryotes > Bacteria > other Bacillota > Sporomusa)
The steps and any description are KEGG's general ones. This genome's genes are matched to them by orthology.
Only part of this genome's gene assignments is listed here.
Class: Pathway map

[Reactions]
- Acetyl phosphate <=> Acetyl-CoA. Acetyl-CoA + Orthophosphate <=> CoA + Acetyl phosphate (R00230, EC 2.3.1.8). Catalysed by putative phosphotransacetylase: pduL_1 (SPX_10700), pduL_2 (SPX_20880).
- Trimethylamine <=> 2-(Methylthio)ethanesulfonate. Trimethylamine + Coenzyme M <=> 2-(Methylthio)ethanesulfonate + Dimethylamine (R09124, EC 2.1.1.247, 2.1.1.250). Catalysed by trimethylamine corrinoid protein: metH_7 (SPX_29460).
- Sulfate <=> Adenylyl sulfate. ATP + Sulfate <=> Diphosphate + Adenylyl sulfate (R00529, EC 2.7.7.4). Catalysed by sulfate adenylyltransferase subunit 2: cysD (SPX_08160).
- Acetylene <=> Ethylene. Acetylene + Reduced ferredoxin + 2 H+ + ATP + H2O <=> Ethylene + Oxidized ferredoxin + ADP + Orthophosphate (R05496, EC 1.18.6.1). Catalysed by nitrogenase iron protein NifH: nifH1_3 (SPX_37630).
- D-Ribose 5-phosphate <=> 5-Phospho-alpha-D-ribose 1-diphosphate. ATP + D-Ribose 5-phosphate <=> AMP + 5-Phospho-alpha-D-ribose 1-diphosphate (R01049, EC 2.7.6.1). Catalysed by ribose-phosphate pyrophosphokinase: prs (SPX_01980).
- Nitrogen <=> Ammonia. 16 ATP + Nitrogen + 8 Reduced ferredoxin + 8 H+ + 16 H2O <=> 16 Orthophosphate + 16 ADP + 8 Oxidized ferredoxin + 2 Ammonia + Hydrogen (R05185, EC 1.18.6.1). Catalysed by nitrogenase iron protein NifH: nifH1_3.
- UDP-glucose <=> UDP-glucuronate. UDP-glucose + H2O + 2 NAD+ <=> UDP-glucuronate + 2 NADH + 2 H+ (R00286, EC 1.1.1.22). Catalysed by UDPglucose 6-dehydrogenase: ywqF (SPX_32170).
